# Nitrogen metabolism - Bacillus anthracis Ames Ancestor
KEGG pathway bar00910
Organism: Bacillus anthracis Ames Ancestor (Prokaryotes > Bacteria > Bacilli > Bacillus)
Genes are placed on KEGG's reference pathway by orthology. The organism may not use every step.
Class: Metabolism > Energy metabolism

## Assimilatory nitrate reduction, nitrate => ammonia (module M00531, partly present)
(1) Nitrate <=> Nitrite. Nitrite + Acceptor + H2O <=> Nitrate + Reduced acceptor (R00798, EC 1.7.99.-). Catalysed by nitrate reductase / nitrite oxidoreductase, alpha subunit: narG (GBAA_2125); nitrate reductase / nitrite oxidoreductase, beta subunit: narH (GBAA_2126); nitrate reductase gamma subunit: narI (GBAA_2128).
(2) Nitrite => Ammonia. Ammonia + 2 H2O + 6 Oxidized ferredoxin <=> Nitrite + 6 Reduced ferredoxin + 6 H+ (R00790, EC 1.7.7.1). Catalysed by ferredoxin-nitrite reductase: GBAA_1443. Alternatively: Ammonia + 3 NAD+ + 2 H2O <=> Nitrite + 3 NADH + 3 H+ (R00787, EC 1.7.1.4). Catalysed by nitrite reductase [NAD(P)H] small subunit: nirD (GBAA_2145); nitrite reductase [NAD(P)H] large subunit: nirB (GBAA_2146). Alternatively: Ammonia + 3 NADP+ + 2 H2O <=> Nitrite + 3 NADPH + 3 H+ (R00789, EC 1.7.1.4). Catalysed by nitrite reductase [NAD(P)H] small subunit: nirD; nitrite reductase [NAD(P)H] large subunit: nirB.

## Further reactions
  Nitrate => Nitrite. Nitrate + Hydroquinone <=> Nitrite + Quinone + H2O (R09497, EC 1.7.5.1). Catalysed by nitrate reductase / nitrite oxidoreductase, alpha subunit: narG; nitrate reductase / nitrite oxidoreductase, beta subunit: narH; nitrate reductase gamma subunit: narI.
  Ammonia => L-Glutamine. ATP + L-Glutamate + Ammonia <=> ADP + Orthophosphate + L-Glutamine (R00253, EC 6.3.1.2). Catalysed by glutamine synthetase: glnA (GBAA_3833).
  L-Glutamate <=> Ammonia. L-Glutamate + NAD+ + H2O <=> 2-Oxoglutarate + Ammonia + NADH + H+ (R00243, EC 1.4.1.2). Catalysed by glutamate dehydrogenase: gudB (GBAA_1511).
  L-Glutamate <=> Ammonia. L-Glutamate + NADP+ + H2O <=> 2-Oxoglutarate + Ammonia + NADPH + H+ (R00248, EC 1.4.1.13). Catalysed by glutamate synthase (NADPH) large chain: GBAA_0530.
  L-Glutamine => L-Glutamate. 2 L-Glutamate + NADP+ <=> L-Glutamine + 2-Oxoglutarate + NADPH + H+ (R00114, EC 1.4.1.13). Catalysed by glutamate synthase (NADPH) large chain: GBAA_0530.
  CO2 => HCO3-. HCO3- + H+ <=> CO2 + H2O (R10092, EC 4.2.1.1). Catalysed by carbonic anhydrase: GBAA_5049.
  Hydroxylamine => Ammonia. Ammonia + NAD+ + H2O <=> Hydroxylamine + NADH + H+ (R00143, EC 1.7.99.1). Catalysed by hydroxylamine reductase: GBAA_3497.
  2-Nitropropane => Nitrite. Ethylnitronate + Oxygen + Reduced FMN <=> Acetaldehyde + Nitrite + FMN + H2O (R00025, EC 1.13.12.16). Catalysed by nitronate monooxygenase: GBAA_1385.
  Formamide => Ammonia + Formate. Formamide + H2O <=> Formate + Ammonia (R00524, EC 3.5.1.49). Catalysed by formamidase: GBAA_4149.

## Other genes on the map
  narK (GBAA_2138): nitrate transporter [K02575]
